Amino sugar and nucleotide sugar metabolism - Rhizobium leguminosarum bv. trifolii WSM2304
KEGG pathway rlt00520
Organism: Rhizobium leguminosarum bv. trifolii WSM2304 (Prokaryotes > Bacteria > Alphaproteobacteria > Rhizobium)
Projected from a reference pathway through KEGG orthologs, so not all of it need apply to this organism.
Only part of this genome's gene assignments is listed here.
Class: Metabolism > Glycan biosynthesis and metabolism

## UDP-MurNAc biosynthesis, Fru-6P => UDP-MurNAc (module M00995, complete in this genome)
1. D-Fructose 6-phosphate => D-Glucosamine 6-phosphate. L-Glutamine + D-Fructose 6-phosphate <=> L-Glutamate + D-Glucosamine 6-phosphate (R00768, EC 2.6.1.16). Catalysed by glutamine---fructose-6-phosphate transaminase (isomerizing): Rleg2_1726, Rleg2_3802, Rleg2_4761, Rleg2_5030.
2. D-Glucosamine 6-phosphate <=> alpha-D-Glucosamine 1-phosphate. alpha-D-Glucosamine 1-phosphate <=> D-Glucosamine 6-phosphate (R02060, EC 5.4.2.10). Catalysed by phosphoglucosamine mutase: Rleg2_3195.
3. alpha-D-Glucosamine 1-phosphate => N-Acetyl-alpha-D-glucosamine 1-phosphate. Acetyl-CoA + alpha-D-Glucosamine 1-phosphate <=> CoA + N-Acetyl-alpha-D-glucosamine 1-phosphate (R05332, EC 2.3.1.157). Catalysed by bifunctional UDP-N-acetylglucosamine pyrophosphorylase / glucosamine-1-phosphate N-acetyltransferase: Rleg2_1725.
4. N-Acetyl-alpha-D-glucosamine 1-phosphate => UDP-N-acetyl-alpha-D-glucosamine. UTP + N-Acetyl-alpha-D-glucosamine 1-phosphate <=> Diphosphate + UDP-N-acetyl-alpha-D-glucosamine (R00416, EC 2.7.7.23). Catalysed by bifunctional UDP-N-acetylglucosamine pyrophosphorylase / glucosamine-1-phosphate N-acetyltransferase: Rleg2_1725.
5. UDP-N-acetyl-alpha-D-glucosamine => UDP-N-acetyl-3-(1-carboxyvinyl)-D-glucosamine. Phosphoenolpyruvate + UDP-N-acetyl-alpha-D-glucosamine <=> UDP-N-acetyl-3-(1-carboxyvinyl)-D-glucosamine + Orthophosphate (R00660, EC 2.5.1.7). Catalysed by UDP-N-acetylglucosamine 1-carboxyvinyltransferase: Rleg2_0237.
6. UDP-N-acetyl-3-(1-carboxyvinyl)-D-glucosamine => UDP-N-acetylmuramate. UDP-N-acetylmuramate + NAD+ <=> UDP-N-acetyl-3-(1-carboxyvinyl)-D-glucosamine + NADH + H+ (R03191, EC 1.3.1.98). Catalysed by UDP-N-acetylmuramate dehydrogenase: Rleg2_2592. Alternatively: UDP-N-acetylmuramate + NADP+ <=> UDP-N-acetyl-3-(1-carboxyvinyl)-D-glucosamine + NADPH + H+ (R03192, EC 1.3.1.98). Catalysed by UDP-N-acetylmuramate dehydrogenase: Rleg2_2592.

## UDP-Glc biosynthesis, Glc => UDP-Glc (module M00549, complete in this genome)
1. alpha-D-Glucose => alpha-D-Glucose 6-phosphate. ATP + alpha-D-Glucose <=> ADP + alpha-D-Glucose 6-phosphate (R01786, EC 2.7.1.2). Catalysed by glucokinase: Rleg2_4129; glucokinase: Rleg2_5489.
2. alpha-D-Glucose 6-phosphate <=> D-Glucose 1-phosphate. D-Glucose 1-phosphate <=> alpha-D-Glucose 6-phosphate (R00959, EC 5.4.2.2). Catalysed by phosphoglucomutase: Rleg2_3351.
3. D-Glucose 1-phosphate <=> UDP-glucose. UTP + D-Glucose 1-phosphate <=> Diphosphate + UDP-glucose (R00289, EC 2.7.7.9). Catalysed by UTP--glucose-1-phosphate uridylyltransferase: Rleg2_3313.

## UDP-Xyl/L-Ara biosynthesis, UDP-Glc => UDP-Xyl => UDP-L-Ala (module M00997, complete in this genome)
1. UDP-glucose => UDP-glucuronate. UDP-glucose + H2O + 2 NAD+ <=> UDP-glucuronate + 2 NADH + 2 H+ (R00286, EC 1.1.1.22). Catalysed by UDPglucose 6-dehydrogenase: Rleg2_2987.
2. UDP-glucuronate => UDP-D-xylose. UDP-glucuronate <=> UDP-D-xylose + CO2 (R01384, EC 4.1.1.35). Catalysed by UDP-glucuronate decarboxylase: Rleg2_2948, Rleg2_4001, Rleg2_6423.
3. UDP-D-xylose <=> UDP-L-arabinose. UDP-L-arabinose <=> UDP-D-xylose (R01473, EC 5.1.3.5). Catalysed by UDP-arabinose 4-epimerase: Rleg2_4002.

## UDP-MurNAc biosynthesis, anhMurNAc => UDP-MurNAc (module M00996, partly present)
1. 1,6-Anhydro-N-acetyl-beta-muramate => N-Acetylmuramic acid 6-phosphate. ATP + 1,6-Anhydro-N-acetyl-beta-muramate + H2O <=> ADP + N-Acetylmuramic acid 6-phosphate (R12755, EC 2.7.1.170). Catalysed by anhydro-N-acetylmuramic acid kinase: Rleg2_1905.
2. N-Acetylmuramic acid 6-phosphate => N-Acetylmuramate. Reaction R11785.
3. N-Acetylmuramate => N-Acetylmuramic acid alpha-1-phosphate. N-Acetylmuramate + ATP <=> N-Acetylmuramic acid alpha-1-phosphate + ADP (R11024, EC 2.7.1.221). Catalysed by N-acetylmuramate 1-kinase: Rleg2_3962.
4. N-Acetylmuramic acid alpha-1-phosphate => UDP-N-acetylmuramate. N-Acetylmuramic acid alpha-1-phosphate + UTP <=> UDP-N-acetylmuramate + Diphosphate (R11025, EC 2.7.7.99). Catalysed by N-acetyl-alpha-D-muramate 1-phosphate uridylyltransferase: Rleg2_3961.

## GDP-Man biosynthesis, Man => GDP-Man (module M01015, partly present)
1. D-Mannose => D-Mannose 6-phosphate. Reaction R01326.
2. D-Mannose 6-phosphate <=> D-Mannose 1-phosphate (R01818, EC 5.4.2.8). Catalysed by phosphomannomutase: Rleg2_2993.
3. D-Mannose 1-phosphate <=> GDP-mannose. GTP + D-Mannose 1-phosphate <=> Diphosphate + GDP-mannose (R00885, EC 2.7.7.13). Catalysed by mannose-1-phosphate guanylyltransferase: Rleg2_2994.

## Further reactions
* N-Acetyl-D-glucosamine => N-Acetyl-D-glucosamine 6-phosphate. ATP + N-Acetyl-D-glucosamine <=> ADP + N-Acetyl-D-glucosamine 6-phosphate (R01201, EC 2.7.1.59). Catalysed by N-acetylglucosamine kinase: Rleg2_3453.
* UDP-glucuronate <=> UDP-D-galacturonate (R01385, EC 5.1.3.6). Catalysed by UDP-glucuronate 4-epimerase: Rleg2_2997.
* UDP-glucose <=> UDP-alpha-D-galactose (R00291, EC 5.1.3.2). Catalysed by UDP-glucose 4-epimerase: Rleg2_0227, Rleg2_3232, Rleg2_3859, Rleg2_5599, Rleg2_6416.
* N-Acetyl-D-glucosamine 6-phosphate => D-Glucosamine 6-phosphate. N-Acetyl-D-glucosamine 6-phosphate + H2O <=> D-Glucosamine 6-phosphate + Acetate (R02059, EC 3.5.1.25). Catalysed by N-acetylglucosamine-6-phosphate deacetylase: Rleg2_3801.
* N-Acetyl-D-glucosamine => N-Acetyl-alpha-D-glucosamine 1-phosphate. N-Acetyl-D-glucosamine + ATP <=> N-Acetyl-alpha-D-glucosamine 1-phosphate + ADP (R08968, EC 2.7.1.162, 2.7.1.-). Catalysed by N-acetylmuramate 1-kinase: Rleg2_3962.
* D-Glucosamine => D-Glucosamine 6-phosphate. ATP + D-Glucosamine <=> ADP + D-Glucosamine 6-phosphate (R01961, EC 2.7.1.8). Catalysed by glucosamine kinase: Rleg2_2647.
* Chitobiose => N-Acetyl-D-glucosamine. Chitobiose + H2O <=> 2 N-Acetyl-D-glucosamine (R00022, EC 3.2.1.52). Catalysed by beta-N-acetylhexosaminidase: Rleg2_1484, Rleg2_5779; hexosaminidase: Rleg2_3454, Rleg2_5673.
* alpha-D-Glucose 6-phosphate <=> beta-D-Fructose 6-phosphate (R02740, EC 5.3.1.9). Catalysed by glucose-6-phosphate isomerase: Rleg2_0137; glucose-6-phosphate isomerase, archaeal: Rleg2_3842.
* alpha-D-Glucose 6-phosphate <=> D-Fructose 6-phosphate (R13199, EC 5.3.1.9). Catalysed by glucose-6-phosphate isomerase: Rleg2_0137; glucose-6-phosphate isomerase, archaeal: Rleg2_3842.
* D-Glucose 1-phosphate <=> ADP-glucose. ATP + D-Glucose 1-phosphate <=> Diphosphate + ADP-glucose (R00948, EC 2.7.7.27). Catalysed by glucose-1-phosphate adenylyltransferase: Rleg2_3349.
* D-Glucose 1-phosphate <=> CDP-glucose. CTP + D-Glucose 1-phosphate <=> Diphosphate + CDP-glucose (R00956, EC 2.7.7.33). Catalysed by glucose-1-phosphate cytidylyltransferase: Rleg2_4219.
* D-Glucose 1-phosphate => dTDP-glucose. dTTP + D-Glucose 1-phosphate <=> Diphosphate + dTDP-glucose (R02328, EC 2.7.7.24). Catalysed by glucose-1-phosphate thymidylyltransferase: Rleg2_0403, Rleg2_1181.
* UDP-glucose => UDP-6-sulfoquinovose. UDP-glucose + Sulfite <=> UDP-6-sulfoquinovose + H2O (R05775, EC 3.13.1.1). Catalysed by UDP-sulfoquinovose synthase: Rleg2_3206.
* 1,4-beta-D-Xylan => D-Xylose. D-Xylose + 1,4-beta-D-Xylan <=> 1,4-beta-D-Xylan + H2O (R01433, EC 3.2.1.37). Catalysed by xylan 1,4-beta-xylosidase: Rleg2_2090.
* Arabinan => L-Arabinose. Arabinan + H2O <=> Arabinan + L-Arabinose (R01762, EC 3.2.1.55). Catalysed by alpha-L-arabinofuranosidase: Rleg2_5890, Rleg2_6250.
* D-Mannose => D-Mannose 6-phosphate. Protein N(pi)-phospho-L-histidine + D-Mannose <=> Protein histidine + D-Mannose 6-phosphate (R02630, EC 2.7.1.191). Catalysed by mannose PTS system EIIA component: Rleg2_3966.
* D-Fructose => D-Fructose 6-phosphate. ATP + D-Fructose <=> ADP + D-Fructose 6-phosphate (R00760, EC 2.7.1.4). Catalysed by fructokinase: Rleg2_0135.

## Modules complete in this genome
* UDP-Glc biosynthesis, Glc => UDP-Glc (M00549)
* UDP-GlcNAc biosynthesis, prokaryotes, Fru-6P => UDP-GlcNAc (M00909)
* UDP-MurNAc biosynthesis, Fru-6P => UDP-MurNAc (M00995)
* UDP-Xyl/L-Ara biosynthesis, UDP-Glc => UDP-Xyl => UDP-L-Ala (M00997)
* UDP-GlcA/GalA biosynthesis, UDP-Glc => UDP-GlcA => UDP-GalA (M00999)
